methyl ketone biosynthesis (engineered) in Ectocarpus
Subsystem of phaeogem Ectocarpus sp2 MALE, a genome-scale metabolic model of Ectocarpus. It holds 3 reactions and 14 genes.

1. acyl-CoA oxidase (RXN-11026)
   a 2,3,4-saturated fatty acyl CoA + dioxygen => a (2E)-2-enoyl-CoA + hydrogen peroxide  (cytosol)
   Genes: (Ecto_sp2_M_contig2928_7946_1) or (Ecto_sp2_M_contig2825_7717_1) or (Ecto_sp2_M_contig14740_3226_1)

2. (3S)-3-hydroxyacyl-CoA hydro-lyase (ENOYL-COA-HYDRAT-RXN)
   H2O + a (2E)-2-enoyl-CoA => a 2,3,4-saturated (3S)-3-hydroxyacyl-CoA  (cytosol)
   Genes: (Ecto_sp2_M_contig274_7527_1) or (Ecto_sp2_M_contig5146_11601_1) or (Ecto_sp2_M_contig5483_12079_1) or (Ecto_sp2_M_contig3453_8967_1) or (Ecto_sp2_M_contig1538_3548_1) or (Ecto_sp2_M_contig3177_8477_1) or (Ecto_sp2_M_contig1483_3280_1)

3. (S)-3-hydroxyacyl-CoA:NAD+ oxidoreductase (OHACYL-COA-DEHYDROG-RXN)
   a 2,3,4-saturated (3S)-3-hydroxyacyl-CoA + NAD+ => a 2,3,4-saturated 3-oxoacyl-CoA + NADH + H+  (cytosol)
   Genes: (Ecto_sp2_M_contig1538_3548_1) or (Ecto_sp2_M_contig2694_7441_1) or (Ecto_sp2_M_contig274_7527_1) or (Ecto_sp2_M_contig2688_7429_1) or (Ecto_sp2_M_contig5146_11601_1) or (Ecto_sp2_M_contig1996_5442_1) or (Ecto_sp2_M_contig1483_3280_1) or (Ecto_sp2_M_contig2087_5766_1)

Genes: Ecto_sp2_M_contig274_7527_1, Ecto_sp2_M_contig5146_11601_1, Ecto_sp2_M_contig5483_12079_1, Ecto_sp2_M_contig3453_8967_1, Ecto_sp2_M_contig1538_3548_1, Ecto_sp2_M_contig3177_8477_1, Ecto_sp2_M_contig1483_3280_1, Ecto_sp2_M_contig2694_7441_1, Ecto_sp2_M_contig2688_7429_1, Ecto_sp2_M_contig1996_5442_1, Ecto_sp2_M_contig2087_5766_1, Ecto_sp2_M_contig2928_7946_1, Ecto_sp2_M_contig2825_7717_1, Ecto_sp2_M_contig14740_3226_1